One subsystem of AGORA2 Streptococcus pyogenes ATCC 10782, a genome-scale metabolic model of Streptococcus pyogenes ATCC 10782, version 2.01: 6 reactions and 7 genes.

reaction | equation | compartment | EC | gene rule | PMID
3-deoxy-D-arabino-heptulosonate 7-phosphate synthetase | D-Erythrose 4-phosphate + Water + Phosphoenolpyruvate -> 2-Dehydro-3-deoxy-D-arabino-heptonate 7-phosphate + hydrogenphosphate | cytosol | 4.1.2.15 | unknown genes and HMPREF0841_RS06230 | -
3-dehydroquinate dehydratase, irreversible | 3-Dehydroquinate -> 3-Dehydroshikimate + Water | cytosol | 4.2.1.10 | HMPREF0841_RS03585 | -
shikimate dehydrogenase | 3-Dehydroshikimate + proton + Nicotinamide adenine dinucleotide phosphate - reduced <-> Nicotinamide adenine dinucleotide phosphate + Shikimate | cytosol | 1.1.1.25 | HMPREF0841_RS02610 or HMPREF0841_RS06255 | -
shikimate kinase | ATP + Shikimate -> ADP + proton + Shikimate 5-phosphate | cytosol | 2.7.1.71 | HMPREF0841_RS05600 | -
3-phosphoshikimate 1-carboxyvinyltransferase | Phosphoenolpyruvate + Shikimate 5-phosphate <-> 5-O-(1-Carboxyvinyl)-3-phosphoshikimate + hydrogenphosphate | cytosol | 2.5.1.19 | HMPREF0841_RS05605 | -
chorismate synthase | 5-O-(1-Carboxyvinyl)-3-phosphoshikimate -> chorismate + hydrogenphosphate | cytosol | 4.2.3.5 | HMPREF0841_RS03590 | -

Subsystem: Phenylalanine metabolism